AGORA2 Staphylococcus aureus subsp aureus CIG1233: Terpenoid backbone biosynthesis
Organism: Staphylococcus aureus subsp aureus CIG1233
8 reactions and 5 genes.

1. 1-deoxy-D-xylulose 5-phosphate synthase (DXPS), EC 4.1.3.37
   Glyceraldehyde 3-phosphate + H+ + Pyruvate => CO2 + 1-deoxy-D-xylulose 5-phosphate  (cytosol)

2. geranylgeranyltranstransferase (GGTT), EC 2.5.1.81
   2-trans,6-trans,10-trans-geranylgeranyl diphosphate(3-) + Isopentenyl diphosphate => all-trans-Pentaprenyl diphosphate + Diphosphate  (cytosol)
   Genes: DH53_RS14220 or DH53_RS14230

3. trans-pentaprenyltranstransferase (PPTT), EC 2.5.1.90
   Isopentenyl diphosphate + all-trans-Pentaprenyl diphosphate => all-trans-Hexaprenyl diphosphate + Diphosphate  (cytosol)
   Genes: DH53_RS14220 or DH53_RS14230

4. trans-hexaprenyltranstransferase (HEXTT), EC 2.5.1.30
   all-trans-Hexaprenyl diphosphate + Isopentenyl diphosphate => all-trans-Heptaprenyl diphosphate + Diphosphate  (cytosol)
   Genes: DH53_RS14230 and DH53_RS14220

5. all-trans-Heptaprenyltransferase (HETT), EC 2.5.1.90
   all-trans-Heptaprenyl diphosphate + Isopentenyl diphosphate => all-trans-Octaprenyl diphosphate + Diphosphate  (cytosol)

6. 2-C-methyl-D-erythritol 4-phosphate cytidylyltransferase (MEPCT), EC 2.7.7.60
   2-C-methyl-D-erythritol 4-phosphate + CTP + H+ => 4-(cytidine 5-diphospho)-2-C-methyl-D-erythritol + Diphosphate  (cytosol)
   Genes: DH53_RS08000 or DH53_RS07975

7. 4-(cytidine 5-diphospho)-2-C-methyl-D-erythritol kinase (CDPMEK), EC 2.7.1.148
   4-(cytidine 5-diphospho)-2-C-methyl-D-erythritol + ATP => 2-phospho-4-(cytidine 5-diphospho)-2-C-methyl-D-erythritol + ADP + H+  (cytosol)
   Genes: DH53_RS09210

8. prenyl transferase (PREN), EC 2.5.1.30
   Farnesyl diphosphate + 4 Isopentenyl diphosphate => all-trans-Heptaprenyl diphosphate + 4 Diphosphate  (cytosol)

Genes: DH53_RS09210, DH53_RS14220, DH53_RS14230, DH53_RS08000, DH53_RS07975